The Consensus Genome-Scale Metabolic Model of Yeast (hongzhonglu/digital_cell_course): Transport [c, er]
Organism: Saccharomyces cerevisiae S288C
27 reactions and 3 genes.

1. 1D-myo-inositol 1-phosphate transport
   1D-myo-inositol 1-phosphate [endoplasmic reticulum] <=> 1D-myo-inositol 1-phosphate [cytoplasm]

2. ADP transport
   ADP [cytoplasm] <=> ADP [endoplasmic reticulum]

3. ATP transport
   ATP [cytoplasm] <=> ATP [endoplasmic reticulum]

4. CO2 transport
   CO2 [cytoplasm] <=> CO2 [endoplasmic reticulum]

5. coenzyme A transport
   CoA [cytoplasm] <=> CoA [endoplasmic reticulum]

6. dolichol phosphate transport
   dolichyl phosphate [cytoplasm] <=> dolichyl phosphate [endoplasmic reticulum]

7. ergosta-5,6,22,24,(28)-tetraen-3beta-ol transport
   ergosta-5,7,22,24(28)-tetraen-3beta-ol [cytoplasm] <=> ergosta-5,7,22,24(28)-tetraen-3beta-ol [endoplasmic reticulum]

8. ergosterol transport
   ergosterol [endoplasmic reticulum] <=> ergosterol [cytoplasm]

9. H+ diffusion
   H+ [cytoplasm] <=> H+ [endoplasmic reticulum]

10. hexacosanoyl-CoA transport
   hexacosanoyl-CoA [cytoplasm] <=> hexacosanoyl-CoA [endoplasmic reticulum]

11. mannan transport
   mannan [cytoplasm] <=> mannan [endoplasmic reticulum]

12. NADP(+) transport
   NADP(+) [cytoplasm] <=> NADP(+) [endoplasmic reticulum]

13. NADPH transport
   NADPH [cytoplasm] <=> NADPH [endoplasmic reticulum]

14. O2 transport
   oxygen [cytoplasm] <=> oxygen [endoplasmic reticulum]

15. palmitoyl-CoA transport
   palmitoyl-CoA [cytoplasm] <=> palmitoyl-CoA [endoplasmic reticulum]

16. squalene transport
   squalene [cytoplasm] <=> squalene [endoplasmic reticulum]

17. squalene-2,3-epoxide transport
   (S)-2,3-epoxysqualene [endoplasmic reticulum] <=> (S)-2,3-epoxysqualene [cytoplasm]

18. tetracosanoyl-CoA transport
   tetracosanoyl-CoA [cytoplasm] <=> tetracosanoyl-CoA [endoplasmic reticulum]

19. water diffusion
   H2O [cytoplasm] <=> H2O [endoplasmic reticulum]
   Genes: AQY2 [YLL052C] or AQY1 [YPR192W]

20. long-chain base transport
   long-chain base backbone [endoplasmic reticulum] => long-chain base backbone [cytoplasm]
   Note: pseudo-reaction part of the SLIMEr formalism (PR #112); units in mg/gDWh

21. long-chain base phosphate transport
   long-chain base phosphate backbone [endoplasmic reticulum] => long-chain base phosphate backbone [cytoplasm]
   Note: pseudo-reaction part of the SLIMEr formalism (PR #112); units in mg/gDWh

22. Manganese-transporting ATPase 1 (EC 3.6.3.-)
   ATP [cytoplasm] + H2O [cytoplasm] + Mn(2+) [cytoplasm] <=> ADP [cytoplasm] + H+ [cytoplasm] + phosphate [cytoplasm] + Mn(2+) [endoplasmic reticulum]
   Genes: SPF1 [YEL031W]
   Note: added after new annotation (PR #142)

23. acetate transport
   acetate [cytoplasm] <=> acetate [endoplasmic reticulum]
   Note: added after Gapfilling (PR #185); rhea:27814; unknown transporter

24. O-phosphoethanolamine transport
   H+ [cytoplasm] + O-phosphoethanolamine [cytoplasm] <=> H+ [endoplasmic reticulum] + O-phosphoethanolamine [endoplasmic reticulum]
   Note: added after Gapfilling (PR #185); seed:rxn05716; unknown transporter

25. UMP transport
   UMP [cytoplasm] <=> UMP [endoplasmic reticulum]
   Note: added after Gapfilling (PR #185); rhea:27926; unknown transporter

26. glutathione transport
   glutathione [cytoplasm] <=> glutathione [endoplasmic reticulum]
   Note: added after Gapfilling (PR #185); seed:rxn08677; unknown transporter

27. UDP-D-glucose transport
   UDP-D-glucose [cytoplasm] <=> UDP-D-glucose [endoplasmic reticulum]
   Note: added after Gapfilling (PR #185); seed:rxn09353; unknown transporter